# Cationic antimicrobial peptide (CAMP) resistance - Bacillus sp. Man122
KEGG pathway bacm01503
Organism: Bacillus sp. Man122 (Prokaryotes > Bacteria > Bacilli > Bacillus)
Genes are placed on KEGG's reference pathway by orthology. The organism may not use every step.
Only part of this genome's gene assignments is listed here.
Class: Human Diseases > Drug resistance: antimicrobial

[Interactions and regulation (reference wiring, genes placed by orthology)]
* dltC binds D-Alanine.

[Genes]
* dltA (MAK48_19890): D-alanine--poly(phosphoribitol) ligase subunit 1 [K03367; EC 6.1.1.13]
* htrA (MAK48_07040): serine protease Do [K04771; EC 3.4.21.107]
* dltC (MAK48_19900): D-alanine--poly(phosphoribitol) ligase subunit 2 [K14188; EC 6.1.1.13]
